Terpenoid backbone biosynthesis - Sorangium cellulosum So ce56
KEGG pathway scl00900
Organism: Sorangium cellulosum So ce56 (Prokaryotes > Bacteria > Myxococcota > Sorangium)
The steps and any description are KEGG's general ones. This genome's genes are matched to them by orthology.
Class: Metabolism > Metabolism of terpenoids and polyketides

Terpenoids, also known as isoprenoids, are a large class of natural products consisting of isoprene (C5) units. There are two biosynthetic pathways, the mevalonate pathway and the non-mevalonate pathway or the MEP/DOXP pathway, for the terpenoid building blocks: isopentenyl diphosphate (IPP) and dimethylallyl diphosphate (DMAPP). The action of prenyltransferases then generates higher-order building blocks: geranyl diphosphate (GPP), farsenyl diphosphate (FPP), and geranylgeranyl diphosphate (GGPP), which are the precursors of monoterpenoids (C10), sesquiterpenoids (C15), and diterpenoids (C20), respectively. Condensation of these building blocks gives rise to the precursors of sterols (C30) and carotenoids (C40). The MEP/DOXP pathway is absent in higher animals and fungi, but in green plants the MEP/DOXP and mevalonate pathways co-exist in separate cellular compartments. The MEP/DOXP pathway, operating in the plastids, is responsible for the formation of essential oil monoterpenes and linalyl acetate, some sesquiterpenes, diterpenes, and carotenoids and phytol. The mevalonate pathway, operating in the cytosol, gives rise to triterpenes, sterols, and most sesquiterpenes.

C10-C20 isoprenoid biosynthesis, bacteria (module M00364, complete in this genome):
1) Dimethylallyl diphosphate + Isopentenyl diphosphate => Geranyl diphosphate. Dimethylallyl diphosphate + Isopentenyl diphosphate <=> Diphosphate + Geranyl diphosphate (R01658, EC 2.5.1.1). Catalysed by geranylgeranyl diphosphate synthase, type I: sce4204; geranylgeranyl diphosphate synthase, type II: crtE (sce0586).
2) Geranyl diphosphate + Isopentenyl diphosphate => trans,trans-Farnesyl diphosphate. Geranyl diphosphate + Isopentenyl diphosphate <=> Diphosphate + trans,trans-Farnesyl diphosphate (R02003, EC 2.5.1.10). Catalysed by geranylgeranyl diphosphate synthase, type I: sce4204; geranylgeranyl diphosphate synthase, type II: crtE.
3) trans,trans-Farnesyl diphosphate + Isopentenyl diphosphate => Geranylgeranyl diphosphate. trans,trans-Farnesyl diphosphate + Isopentenyl diphosphate <=> Diphosphate + Geranylgeranyl diphosphate (R02061, EC 2.5.1.29). Catalysed by geranylgeranyl diphosphate synthase, type I: sce4204; geranylgeranyl diphosphate synthase, type II: crtE.

C5 isoprenoid biosynthesis, mevalonate pathway (module M00095, partly present):
1) Acetyl-CoA <=> Acetoacetyl-CoA. 2 Acetyl-CoA <=> CoA + Acetoacetyl-CoA (R00238, EC 2.3.1.9). Catalysed by acetyl-CoA C-acetyltransferase: pcaF (sce7105), sce7652.
2) Acetoacetyl-CoA + Acetyl-CoA => (S)-3-Hydroxy-3-methylglutaryl-CoA. (S)-3-Hydroxy-3-methylglutaryl-CoA + CoA <=> Acetyl-CoA + H2O + Acetoacetyl-CoA (R01978, EC 2.3.3.10). Catalysed by hydroxymethylglutaryl-CoA synthase: sce6394.
3) (S)-3-Hydroxy-3-methylglutaryl-CoA => (R)-Mevalonate. Reaction R02082. No gene is listed for this step.
4) (R)-Mevalonate => (R)-5-Phosphomevalonate. ATP + (R)-Mevalonate <=> ADP + (R)-5-Phosphomevalonate (R02245, EC 2.7.1.36). Catalysed by mevalonate kinase: mvk (sce4205).
5) (R)-5-Phosphomevalonate => (R)-5-Diphosphomevalonate. ATP + (R)-5-Phosphomevalonate <=> ADP + (R)-5-Diphosphomevalonate (R03245, EC 2.7.4.2). Catalysed by phosphomevalonate kinase: sce4207.
6) (R)-5-Diphosphomevalonate => Isopentenyl diphosphate. ATP + (R)-5-Diphosphomevalonate <=> ADP + Orthophosphate + Isopentenyl diphosphate + CO2 (R01121, EC 4.1.1.33). Catalysed by diphosphomevalonate decarboxylase: sce4206.
7) Isopentenyl diphosphate <=> Dimethylallyl diphosphate (R01123, EC 5.3.3.2). Catalysed by isopentenyl-diphosphate Delta-isomerase: idi (sce1761).

Further reactions:
  (S)-3-Hydroxy-3-methylglutaryl-CoA <=> (R)-Mevalonate. (R)-Mevalonate + CoA + 2 NAD+ <=> (S)-3-Hydroxy-3-methylglutaryl-CoA + 2 NADH + 2 H+ (R02081, EC 1.1.1.88). Catalysed by hydroxymethylglutaryl-CoA reductase: sce3010.
  trans,trans-Farnesyl diphosphate => di-trans,poly-cis-Undecaprenyl diphosphate. trans,trans-Farnesyl diphosphate + 8 Isopentenyl diphosphate <=> di-trans,poly-cis-Undecaprenyl diphosphate + 8 Diphosphate (R06447, EC 2.5.1.31). Catalysed by undecaprenyl diphosphate synthase: uppS1 (sce2553), uppS2 (sce6193).
  trans,trans-Farnesyl diphosphate => all-trans-Octaprenyl diphosphate. trans,trans-Farnesyl diphosphate + 5 Isopentenyl diphosphate <=> all-trans-Octaprenyl diphosphate + 5 Diphosphate (R09248, EC 2.5.1.90). Catalysed by octaprenyl-diphosphate synthase: ispB (sce3009).

Modules complete in this genome:
  C10-C20 isoprenoid biosynthesis, bacteria (M00364)
  C10-C20 isoprenoid biosynthesis, archaea (M00365)
